# Cardiolipin Biosynthesis CL(10:0/12:0/13:0/a-13:0) (SMP0176477, PW178169)

Organism: Homo sapiens
Category: Metabolic

## Description
Cardiolipin (CL) is an important component of the inner mitochondrial membrane where it constitutes about 20% of the total lipid composition. It is essential for the optimal function of numerous enzymes that are involved in mitochondrial energy metabolism (Wikipedia). Cardiolipin biosynthesis occurs mainly in the mitochondria, but there also exists an alternative synthesis route for CDP-diacylglycerol that takes place in the endoplasmic reticulum. This second route may supplement this pathway. All membrane-localized enzymes are coloured dark green in the image. First, dihydroxyacetone phosphate (or glycerone phosphate) from glycolysis is used by the cytosolic enzyme glycerol-3-phosphate dehydrogenase [NAD(+)] to synthesize sn-glycerol 3-phosphate. Second, the mitochondrial outer membrane enzyme glycerol-3-phosphate acyltransferase esterifies an acyl-group to the sn-1 position of sn-glycerol 3-phosphate to form 1-acyl-sn-glycerol 3-phosphate (lysophosphatidic acid or LPA). Third, the enzyme 1-acyl-sn-glycerol-3-phosphate acyltransferase converts LPA into phosphatidic acid (PA or 1,2-diacyl-sn-glycerol 3-phosphate) by esterifying an acyl-group to the sn-2 position of the glycerol backbone. PA is then transferred to the inner mitochondrial membrane to continue cardiolipin synthesis. Fourth, magnesium-dependent phosphatidate cytidylyltransferase catalyzes the conversion of PA into CDP-diacylglycerol. Fifth, CDP-diacylglycerol--glycerol-3-phosphate 3-phosphatidyltransferase synthesizes phosphatidylglycerophosphate (PGP). Sixth, phosphatidylglycerophosphatase and protein-tyrosine phosphatase dephosphorylates PGP to form phosphatidylglycerol (PG). Last, cardiolipin synthase catalyzes the synthesis of cardiolipin by transferring a phosphatidyl group from a second CDP-diacylglycerol to PG. It requires a divalent metal cation cofactor.

## Reactions among these elements
1. Dihydroxyacetone phosphate + NADH => Glycerol 3-phosphate + NAD; enzyme: Glycerol-3-phosphate dehydrogenase [NAD(+)], cytoplasmic (GPD1)
2. Decanoyl-CoA + Glycerol 3-phosphate => Coenzyme A + LysoPA(10:0/0:0); enzyme: Glycerol-3-phosphate acyltransferase (GPAM), glycerol-3-phosphate acyltransferase
3. LysoPA(10:0/0:0) + Lauroyl-CoA => Coenzyme A + PA(10:0/12:0); enzyme: 1-Acyl-sn-glycerol-3-phosphate acyltransferase epsilon

## Proteins
Glycerol-3-phosphate dehydrogenase [NAD(+)], cytoplasmic (GPD1, P21695); 1-Acyl-sn-glycerol-3-phosphate acyltransferase epsilon (AGPAT5, Q9NUQ2); Phosphatidate cytidylyltransferase 2 (CDS2, O95674); CDP-diacylglycerol--glycerol-3-phosphate 3-phosphatidyltransferase, mitochondrial (PGS1, Q32NB8); Phosphatidylglycerophosphatase and protein-tyrosine phosphatase 1 (PTPMT1, Q8WUK0); Cardiolipin synthase (CRLS1, Q9UJA2); Glycerol-3-phosphate acyltransferase

## Genes in the diagram
GPAM

## Metabolites
CDP-DG(10:0/12:0); Coenzyme A; Cytidine monophosphate; Cytidine triphosphate; Decanoyl-CoA; Dihydroxyacetone phosphate; Glycerol 3-phosphate; Hydrogen Ion; Lauroyl-CoA; LysoPA(10:0/0:0); NAD; NADH; PA(10:0/12:0); PG(16:0/16:0); PGP(10:0/12:0); Phosphate; Pyrophosphate; Water

## References
PMID 16678169, PMID 21173190, PMID 22409430, PMID 18238778, PMID 16460752, PMID 24549054, PMID 7772607, PMID 14702039, PMID 17974005